unknown_taxon_SEED_model (freiburgermsu/CommScores): Cysteine and methionine metabolism
Organism: an organism or community that the file does not name
26 reactions and 59 genes.
The model file names no subsystems; reactions are grouped by the subsystem or pathway that their identifiers have in BiGG, VMH, KEGG or MetaCyc, so a group may be only a fragment of its pathway.

1. acetyl CoA L serine O acetyltransferase (rxn00423_c0), EC 2.3.1.30
   Acetyl-CoA + L-Serine -> CoA + O-Acetyl-L-serine  (cytosol)
   Genes: PP_S15_assembly.RAST.CDS.2602 or PP_S15_assembly.RAST.CDS.2602_mRNA or PP_S15_assembly.RAST.CDS.3552 or PP_S15_assembly.RAST.CDS.3552_mRNA or PP_S15_assembly.RAST.CDS.3726 or PP_S15_assembly.RAST.CDS.3726_mRNA or PP_S15_assembly.RAST.CDS.4299 or PP_S15_assembly.RAST.CDS.4299_mRNA or PP_S15_assembly.RAST.CDS.5304 or PP_S15_assembly.RAST.CDS.5304_mRNA

2. O3 acetyl L serine hydrogen sulfide 2 amino 2 carboxyethyltransferase (rxn00649_c0), EC 2.5.1.47, 2.5.1.65
   H2S + O-Acetyl-L-serine -> Acetate + L-Cysteine  (cytosol)
   Genes: (PP_S15_assembly.RAST.CDS.2308 or PP_S15_assembly.RAST.CDS.2308_mRNA) or (PP_S15_assembly.RAST.CDS.2115 or PP_S15_assembly.RAST.CDS.2115_mRNA)

3. O-Acetyl-L-homoserine succinate-lyase (adding cysteine) (rxn02302_c0), EC 2.5.1.48
   L-Cysteine + O-Acetyl-L-homoserine <-> Acetate + H+ + Cystathionine  (cytosol)
   Genes: PP_S15_assembly.RAST.CDS.4645 or PP_S15_assembly.RAST.CDS.4645_mRNA

4. O3-Acetyl-L-serine acetate-lyase (adding hydrogen sulfide) (rxn02246_c0), EC 2.5.1.47, 2.5.1.48
   H2S2O3 + O-Acetyl-L-serine <-> Acetate + H+ + S-sulfocysteine  (cytosol)
   Genes: PP_S15_assembly.RAST.CDS.2115 or PP_S15_assembly.RAST.CDS.2115_mRNA

5. L Cysteine hydrogen sulfide lyase deaminating pyruvate forming (rxn00566_c0), EC 4.1.99.1, 4.4.1.1, 4.4.1.28
   H2O + L-Cysteine -> NH3 + Pyruvate + H+ + H2S  (cytosol)
   Genes: PP_S15_assembly.RAST.CDS.2284 or PP_S15_assembly.RAST.CDS.2284_mRNA

6. O4 succinyl L homoserine hydrogen sulfide S 3 amino 3 carboxypropyltransferase (rxn05957_c0), EC 2.5.1.-, 2.5.1.48
   H2S + O-Succinyl-L-homoserine -> Succinate + Homocysteine  (cytosol)
   Genes: (PP_S15_assembly.RAST.CDS.4645 or PP_S15_assembly.RAST.CDS.4645_mRNA) or (PP_S15_assembly.RAST.CDS.2942 or PP_S15_assembly.RAST.CDS.5544)

7. 5 Methyltetrahydropteroyltri L glutamate L homocysteine S methyltransferase (rxn03052_c0), EC 2.1.1.14
   Homocysteine + 5-Methyltetrahydropteroyltri-L-glutamate <-> L-Methionine + Tetrahydropteroyltri-L-glutamate  (cytosol)
   Genes: PP_S15_assembly.RAST.CDS.1738 or PP_S15_assembly.RAST.CDS.1738_mRNA or PP_S15_assembly.RAST.CDS.477 or PP_S15_assembly.RAST.CDS.477_mRNA

8. ATP L methionine S adenosyltransferase (rxn00126_c0), EC 2.5.1.6
   H2O + ATP + L-Methionine -> Phosphate + PPi + S-Adenosyl-L-methionine + H+  (cytosol)
   Genes: PP_S15_assembly.RAST.CDS.3817 or PP_S15_assembly.RAST.CDS.3817_mRNA

9. L-methionine:oxidized-thioredoxin S-oxidoreductase (rxn06077_c0), EC 1.8.4.13, 1.8.4.14
   H2O + L-Methionine + trdox <-> L-Methionine S-oxide + trdrd  (cytosol)
   Genes: (PP_S15_assembly.RAST.CDS.3604 or PP_S15_assembly.RAST.CDS.3604_mRNA) or (PP_S15_assembly.RAST.CDS.5502 or PP_S15_assembly.RAST.CDS.5502_mRNA)

10. O acetyl L homoserine acetate lyase L homocysteine forming (rxn06078_c0)
   H2S2O3 + O-Acetyl-L-homoserine + trdrd -> Acetate + H+ + Sulfite + Homocysteine + trdox  (cytosol)
   Genes: PP_S15_assembly.RAST.CDS.2942 or PP_S15_assembly.RAST.CDS.5544

11. 5-Methyltetrahydrofolate:L-homocysteine S-methyltransferase (rxn00693_c0), EC 2.1.1.13
   Homocysteine + 5-Methyltetrahydrofolate <-> L-Methionine + Tetrahydrofolate  (cytosol)
   Genes: PP_S15_assembly.RAST.CDS.3078 or PP_S15_assembly.RAST.CDS.3078_mRNA

12. 2-keto-4-methylthiobutyrate transamination (rxn05108_c0), EC 2.6.1.5, 2.6.1.57
   L-Glutamate + 4-methylthio 2-oxobutyrate <-> 2-Oxoglutarate + L-Methionine  (cytosol)
   Genes: PP_S15_assembly.RAST.CDS.4317

13. L-Cysteine:2-oxoglutarate aminotransferase (rxn00647_c0), EC 2.6.1.1, 2.6.1.3
   2-Oxoglutarate + L-Cysteine <-> L-Glutamate + Mercaptopyruvate  (cytosol)
   Genes: PP_S15_assembly.RAST.CDS.1515 or PP_S15_assembly.RAST.CDS.189 or PP_S15_assembly.RAST.CDS.228 or PP_S15_assembly.RAST.CDS.228_mRNA or PP_S15_assembly.RAST.CDS.259 or PP_S15_assembly.RAST.CDS.259_mRNA or PP_S15_assembly.RAST.CDS.2824 or PP_S15_assembly.RAST.CDS.2824_mRNA or PP_S15_assembly.RAST.CDS.4761 or PP_S15_assembly.RAST.CDS.4761_mRNA or PP_S15_assembly.RAST.CDS.4791 or PP_S15_assembly.RAST.CDS.4904 or PP_S15_assembly.RAST.CDS.549

14. L-Cysteate:2-oxoglutarate aminotransferase (rxn01757_c0), EC 2.6.1.1
   2-Oxoglutarate + L-Cysteate <-> L-Glutamate + 3-Sulfopyruvate  (cytosol)
   Genes: PP_S15_assembly.RAST.CDS.1515 or PP_S15_assembly.RAST.CDS.189 or PP_S15_assembly.RAST.CDS.228 or PP_S15_assembly.RAST.CDS.228_mRNA or PP_S15_assembly.RAST.CDS.259 or PP_S15_assembly.RAST.CDS.259_mRNA or PP_S15_assembly.RAST.CDS.2824 or PP_S15_assembly.RAST.CDS.2824_mRNA or PP_S15_assembly.RAST.CDS.4761 or PP_S15_assembly.RAST.CDS.4761_mRNA or PP_S15_assembly.RAST.CDS.4791 or PP_S15_assembly.RAST.CDS.4904 or PP_S15_assembly.RAST.CDS.549

15. L methionine methanethiol lyase deaminating2 oxobutanoate forming (rxn00456_c0), EC 4.4.1.11
   H2O + L-Methionine <-> NH3 + 2-Oxobutyrate + MTTL  (cytosol)
   Genes: PP_S15_assembly.RAST.CDS.1821 or PP_S15_assembly.RAST.CDS.1821_mRNA

16. O acetyl L homoserine hydrogen sulfide S 3 amino 3 carboxypropyltransferase (rxn00952_c0), EC 2.5.1.49, 4.2.99.10
   H2S + O-Acetyl-L-homoserine -> Acetate + Homocysteine  (cytosol)
   Genes: PP_S15_assembly.RAST.CDS.2942 or PP_S15_assembly.RAST.CDS.5544

17. O Succinyl L homoserine succinate lyase adding cysteine (rxn15395_c0), EC 2.5.1.48, 4.2.99.9
   L-Cysteine + O-Succinyl-L-homoserine -> Succinate + H+ + (2R)-2-azaniumyl-4-{[(2R)-2-azaniumyl-2-carboxylatoethyl]sulfanyl}butanoate  (cytosol)
   Genes: (PP_S15_assembly.RAST.CDS.4645 or PP_S15_assembly.RAST.CDS.4645_mRNA) or (PP_S15_assembly.RAST.CDS.2942 or PP_S15_assembly.RAST.CDS.5544)

18. RXN-721 (rxn28338_c0)
   L-Cysteine + O-Acetyl-L-homoserine -> Acetate + H+ + (2R)-2-azaniumyl-4-{[(2R)-2-azaniumyl-2-carboxylatoethyl]sulfanyl}butanoate  (cytosol)
   Genes: PP_S15_assembly.RAST.CDS.4645 or PP_S15_assembly.RAST.CDS.4645_mRNA

19. 5-Methylthio-5-deoxy-D-ribose-1-phosphate ketol-isomerase (rxn03057_c0), EC 5.3.1.23
   methylthioribose-1-phosphate <-> methylthioribulose-1-phosphate  (cytosol)
   Genes: PP_S15_assembly.RAST.CDS.5106 or PP_S15_assembly.RAST.CDS.5106_mRNA

20. S-Adenosyl-L-homocysteine homocysteinylribohydrolase (rxn00143_c0), EC 3.2.2.9
   H2O + S-Adenosyl-homocysteine <-> Adenine + S-Ribosylhomocysteine  (cytosol)
   Genes: PP_S15_assembly.RAST.CDS.2692

21. Methylthioadenosine methylthioribohydrolase (rxn01021_c0), EC 3.2.2.16, 3.2.2.9
   H2O + 5-Methylthioadenosine <-> Adenine + 5-Methylthio-D-ribose  (cytosol)
   Genes: PP_S15_assembly.RAST.CDS.2692 and PP_S15_assembly.RAST.CDS.2692

22. O Succinyl L homoserine succinate lyase deaminating 2 oxobutanoate forming (rxn00740_c0), EC 2.5.1.48, 4.3.1.-
   H2O + O-Succinyl-L-homoserine -> NH3 + Succinate + H+ + 2-Oxobutyrate  (cytosol)
   Genes: PP_S15_assembly.RAST.CDS.4645 or PP_S15_assembly.RAST.CDS.4645_mRNA

23. Acetyl-CoA:L-homoserine O-acetyltransferase (rxn01303_c0), EC 2.3.1.31
   Acetyl-CoA + L-Homoserine -> CoA + O-Acetyl-L-homoserine  (cytosol)
   Genes: PP_S15_assembly.RAST.CDS.1264 or PP_S15_assembly.RAST.CDS.1264_mRNA

24. 1 2 dihydroxy 5 methylthiopent 1 en 3 one oxygen oxidoreductase formate forming (rxn05092_c0), EC 1.13.11.54
   O2 + 1,2-dihydroxy-3-keto-5-methylthiopentene -> Formate + 2 H+ + 4-methylthio 2-oxobutyrate  (cytosol)
   Genes: PP_S15_assembly.RAST.CDS.5031 or PP_S15_assembly.RAST.CDS.5031_mRNA

25. S-Adenosylmethioninamine:putrescine 3-aminopropyltransferase (rxn01406_c0), EC 2.5.1.16
   Putrescine + S-Adenosylmethioninamine -> H+ + 5-Methylthioadenosine + Spermidine  (cytosol)
   Genes: PP_S15_assembly.RAST.CDS.5514 or PP_S15_assembly.RAST.CDS.5514_mRNA

26. S-Adenosyl-L-homocysteine hydrolase (rxn00141_c0), EC 3.3.1.1
   H2O + S-Adenosyl-homocysteine -> Homocysteine + Adenosine  (cytosol)
   Genes: PP_S15_assembly.RAST.CDS.3806 or PP_S15_assembly.RAST.CDS.3806_mRNA